Pathway: Biosynthesis of nucleotide sugars - Enterobacter asburiae L1
KEGG pathway eau01250
Organism: Enterobacter asburiae L1 (Prokaryotes > Bacteria > Enterobacteria > Enterobacter)
Projected from a reference pathway through KEGG orthologs, so not all of it need apply to this organism.
Class: Pathway map

## UDP-MurNAc biosynthesis, Fru-6P => UDP-MurNAc (module M00995, complete in this genome)
(1) D-Fructose 6-phosphate => D-Glucosamine 6-phosphate. L-Glutamine + D-Fructose 6-phosphate <=> L-Glutamate + D-Glucosamine 6-phosphate (R00768, EC 2.6.1.16). Catalysed by glutamine---fructose-6-phosphate transaminase (isomerizing): DI57_18555.
(2) D-Glucosamine 6-phosphate => alpha-D-Glucosamine 1-phosphate. alpha-D-Glucosamine 1-phosphate <=> D-Glucosamine 6-phosphate (R02060, EC 5.4.2.10). Catalysed by phosphoglucosamine mutase: glmM (DI57_21095).
(3) alpha-D-Glucosamine 1-phosphate => N-Acetyl-alpha-D-glucosamine 1-phosphate. Acetyl-CoA + alpha-D-Glucosamine 1-phosphate <=> CoA + N-Acetyl-alpha-D-glucosamine 1-phosphate (R05332, EC 2.3.1.157). Catalysed by bifunctional UDP-N-acetylglucosamine pyrophosphorylase / glucosamine-1-phosphate N-acetyltransferase: glmU (DI57_18560).
(4) N-Acetyl-alpha-D-glucosamine 1-phosphate => UDP-N-acetyl-alpha-D-glucosamine. UTP + N-Acetyl-alpha-D-glucosamine 1-phosphate <=> Diphosphate + UDP-N-acetyl-alpha-D-glucosamine (R00416, EC 2.7.7.23). Catalysed by bifunctional UDP-N-acetylglucosamine pyrophosphorylase / glucosamine-1-phosphate N-acetyltransferase: glmU.
(5) UDP-N-acetyl-alpha-D-glucosamine => UDP-N-acetyl-3-(1-carboxyvinyl)-D-glucosamine. Phosphoenolpyruvate + UDP-N-acetyl-alpha-D-glucosamine <=> UDP-N-acetyl-3-(1-carboxyvinyl)-D-glucosamine + Orthophosphate (R00660, EC 2.5.1.7). Catalysed by UDP-N-acetylglucosamine 1-carboxyvinyltransferase: DI57_21020.
(6) UDP-N-acetyl-3-(1-carboxyvinyl)-D-glucosamine => UDP-N-acetylmuramate. UDP-N-acetylmuramate + NAD+ <=> UDP-N-acetyl-3-(1-carboxyvinyl)-D-glucosamine + NADH + H+ (R03191, EC 1.3.1.98). Catalysed by UDP-N-acetylmuramate dehydrogenase: murB (DI57_19605). Alternatively: UDP-N-acetylmuramate + NADP+ <=> UDP-N-acetyl-3-(1-carboxyvinyl)-D-glucosamine + NADPH + H+ (R03192, EC 1.3.1.98). Catalysed by UDP-N-acetylmuramate dehydrogenase: murB.

## ADP-LDmanHep biosynthesis, sedoheptulose-7P => ADP-LDmanHep (module M00064, complete in this genome)
(1) Sedoheptulose 7-phosphate <=> D-glycero-beta-D-manno-Heptose 7-phosphate (R05645, EC 5.3.1.28). Catalysed by D-sedoheptulose 7-phosphate isomerase: gmhA (DI57_14280).
(2) D-glycero-beta-D-manno-Heptose 7-phosphate => D-glycero-beta-D-manno-Heptose 1,7-bisphosphate. ATP + D-glycero-beta-D-manno-Heptose 7-phosphate <=> ADP + D-glycero-beta-D-manno-Heptose 1,7-bisphosphate (R05646, EC 2.7.1.167). Catalysed by D-beta-D-heptose 7-phosphate kinase / D-beta-D-heptose 1-phosphate adenosyltransferase: DI57_00255.
(3) D-glycero-beta-D-manno-Heptose 1,7-bisphosphate => D-glycero-beta-D-manno-Heptose 1-phosphate. D-glycero-beta-D-manno-Heptose 1,7-bisphosphate + H2O <=> D-glycero-beta-D-manno-Heptose 1-phosphate + Orthophosphate (R05647, EC 3.1.3.82). Catalysed by D-glycero-D-manno-heptose 1,7-bisphosphate phosphatase: DI57_14415.
(4) D-glycero-beta-D-manno-Heptose 1-phosphate => ADP-D-glycero-beta-D-manno-heptose. ATP + D-glycero-beta-D-manno-Heptose 1-phosphate <=> Diphosphate + ADP-D-glycero-beta-D-manno-heptose (R05644, EC 2.7.7.70). Catalysed by D-beta-D-heptose 7-phosphate kinase / D-beta-D-heptose 1-phosphate adenosyltransferase: DI57_00255.
(5) ADP-D-glycero-beta-D-manno-heptose <=> ADP-L-glycero-beta-D-manno-heptose (R05176, EC 5.1.3.20). Catalysed by ADP-L-glycero-D-manno-heptose 6-epimerase: rfaD (DI57_17880).

## CMP-KDO biosynthesis, ribulose-5P => CMP-KDO (module M00063, complete in this genome)
(1) D-Ribulose 5-phosphate => D-Arabinose 5-phosphate. D-Arabinose 5-phosphate <=> D-Ribulose 5-phosphate (R01530, EC 5.3.1.13). Catalysed by arabinose-5-phosphate isomerase: DI57_20980.
(2) D-Arabinose 5-phosphate => 3-Deoxy-D-manno-octulosonate 8-phosphate. 3-Deoxy-D-manno-octulosonate 8-phosphate + Orthophosphate <=> Phosphoenolpyruvate + D-Arabinose 5-phosphate + H2O (R03254, EC 2.5.1.55). Catalysed by 2-dehydro-3-deoxyphosphooctonate aldolase (KDO 8-P synthase): DI57_06185.
(3) 3-Deoxy-D-manno-octulosonate 8-phosphate => 3-Deoxy-D-manno-octulosonate. 3-Deoxy-D-manno-octulosonate 8-phosphate + H2O <=> 3-Deoxy-D-manno-octulosonate + Orthophosphate (R03350, EC 3.1.3.45). Catalysed by 3-deoxy-D-manno-octulosonate 8-phosphate phosphatase (KDO 8-P phosphatase): DI57_20975.
(4) 3-Deoxy-D-manno-octulosonate => CMP-3-deoxy-D-manno-octulosonate. CTP + 3-Deoxy-D-manno-octulosonate <=> Diphosphate + CMP-3-deoxy-D-manno-octulosonate (R03351, EC 2.7.7.38). Catalysed by 3-deoxy-manno-octulosonate cytidylyltransferase (CMP-KDO synthetase): DI57_11200.

## Und-P-alpha-L-Ara4N biosynthesis, UDP-Glc => UDP-L-Ara4FN => Und-P-alpha-L-Ara4N (module M00761, complete in this genome)
(1) UDP-glucose => UDP-glucuronate. UDP-glucose + H2O + 2 NAD+ <=> UDP-glucuronate + 2 NADH + 2 H+ (R00286, EC 1.1.1.22). Catalysed by UDPglucose 6-dehydrogenase: DI57_04690.
(2) UDP-glucuronate => UDP-L-Ara4O. UDP-glucuronate + NAD+ <=> UDP-L-Ara4O + CO2 + NADH + H+ (R07658, EC 1.1.1.305). Catalysed by UDP-4-amino-4-deoxy-L-arabinose formyltransferase / UDP-glucuronic acid dehydrogenase (UDP-4-keto-hexauronic acid decarboxylating): DI57_19845.
(3) UDP-L-Ara4O => UDP-L-Ara4N. UDP-L-Ara4O + L-Glutamate <=> UDP-L-Ara4N + 2-Oxoglutarate (R07659, EC 2.6.1.87). Catalysed by UDP-4-amino-4-deoxy-L-arabinose-oxoglutarate aminotransferase: DI57_19835.
(4) UDP-L-Ara4N => UDP-L-Ara4FN. 10-Formyltetrahydrofolate + UDP-L-Ara4N <=> Tetrahydrofolate + UDP-L-Ara4FN (R07660, EC 2.1.2.13). Catalysed by UDP-4-amino-4-deoxy-L-arabinose formyltransferase / UDP-glucuronic acid dehydrogenase (UDP-4-keto-hexauronic acid decarboxylating): DI57_19845.
(5) UDP-L-Ara4FN => Undecaprenyl phosphate alpha-L-Ara4FN. UDP-L-Ara4FN + di-trans,poly-cis-Undecaprenyl phosphate <=> Undecaprenyl phosphate alpha-L-Ara4FN + UDP (R07661, EC 2.4.2.53). Catalysed by undecaprenyl-phosphate 4-deoxy-4-formamido-L-arabinose transferase: DI57_19840.
(6) Undecaprenyl phosphate alpha-L-Ara4FN => Undecaprenyl phosphate alpha-L-Ara4N. Undecaprenyl phosphate alpha-L-Ara4FN + H2O <=> Undecaprenyl phosphate alpha-L-Ara4N + Formate (R07662, EC 3.5.1.-). Catalysed by undecaprenyl phosphate-alpha-L-ara4FN deformylase: DI57_19850.

## dTDP-D-Fuc4NAc biosynthesis, Glc-1P => dTDP-D-Fuc4NAc (module M01025, complete in this genome)
(1) D-Glucose 1-phosphate => dTDP-glucose. dTTP + D-Glucose 1-phosphate <=> Diphosphate + dTDP-glucose (R02328, EC 2.7.7.24). Catalysed by glucose-1-phosphate thymidylyltransferase: DI57_04675.
(2) dTDP-glucose => dTDP-4-oxo-6-deoxy-D-glucose. dTDP-glucose <=> dTDP-4-oxo-6-deoxy-D-glucose + H2O (R06513, EC 4.2.1.46). Catalysed by dTDP-glucose 4,6-dehydratase: DI57_04620.
(3) dTDP-4-oxo-6-deoxy-D-glucose => dTDP-4-amino-4,6-dideoxy-D-galactose. dTDP-4-amino-4,6-dideoxy-D-galactose + 2-Oxoglutarate <=> dTDP-4-oxo-6-deoxy-D-glucose + L-Glutamate (R04438, EC 2.6.1.59). Catalysed by dTDP-4-amino-4,6-dideoxygalactose transaminase: DI57_19310.
(4) dTDP-4-amino-4,6-dideoxy-D-galactose => dTDP-4-acetamido-4,6-dideoxy-alpha-D-galactose. Acetyl-CoA + dTDP-4-amino-4,6-dideoxy-D-galactose <=> CoA + dTDP-4-acetamido-4,6-dideoxy-alpha-D-galactose (R10142, EC 2.3.1.210). Catalysed by dTDP-4-amino-4,6-dideoxy-D-galactose acyltransferase: DI57_19305.

## UDP-Glc biosynthesis, Glc => UDP-Glc (module M00549, complete in this genome)
(1) alpha-D-Glucose => alpha-D-Glucose 6-phosphate. ATP + alpha-D-Glucose <=> ADP + alpha-D-Glucose 6-phosphate (R01786, EC 2.7.1.2). Catalysed by glucokinase: glk (DI57_03305).
(2) alpha-D-Glucose 6-phosphate => D-Glucose 1-phosphate. D-Glucose 1-phosphate <=> alpha-D-Glucose 6-phosphate (R00959, EC 5.4.2.2). Catalysed by phosphoglucomutase: DI57_12425.
(3) D-Glucose 1-phosphate => UDP-glucose. UTP + D-Glucose 1-phosphate <=> Diphosphate + UDP-glucose (R00289, EC 2.7.7.9). Catalysed by UTP--glucose-1-phosphate uridylyltransferase: DI57_04615, DI57_06330.

## UDP-QuiNAc biosynthesis, UDP-GlcNAc => UDP-QuiNAc (module M01009, complete in this genome)
(1) UDP-N-acetyl-alpha-D-glucosamine => UDP-2-acetamido-4-dehydro-2,6-dideoxyglucose. UDP-N-acetyl-alpha-D-glucosamine <=> UDP-2-acetamido-4-dehydro-2,6-dideoxyglucose + H2O (R10266, EC 4.2.1.135). Catalysed by UDP-N-acetylglucosamine 4,6-dehydratase: DI57_04635.
(2) UDP-2-acetamido-4-dehydro-2,6-dideoxyglucose => UDP-2-acetamido-2,6-dideoxy-alpha-D-glucose. UDP-2-acetamido-4-dehydro-2,6-dideoxyglucose + NADPH + H+ <=> UDP-2-acetamido-2,6-dideoxy-alpha-D-glucose + NADP+ (R12556, EC 1.1.1.426). Catalysed by UDP-N-acetyl-alpha-D-quinovosamine dehydrogenase: DI57_04625. Alternatively: UDP-2-acetamido-4-dehydro-2,6-dideoxyglucose + NADH + H+ <=> UDP-2-acetamido-2,6-dideoxy-alpha-D-glucose + NAD+ (R12760, EC 1.1.1.426). Catalysed by UDP-N-acetyl-alpha-D-quinovosamine dehydrogenase: DI57_04625.

## GDP-Man biosynthesis, Fru-6P => GDP-Man (module M01000, complete in this genome)
(1) D-Fructose 6-phosphate <=> D-Mannose 6-phosphate. D-Mannose 6-phosphate <=> D-Fructose 6-phosphate (R00772, EC 5.3.1.8). Catalysed by mannose-6-phosphate isomerase: DI57_09200.
(2) D-Mannose 6-phosphate <=> D-Mannose 1-phosphate (R01818, EC 5.4.2.8). Catalysed by phosphomannomutase: DI57_04585.
(3) D-Mannose 1-phosphate => GDP-mannose. GTP + D-Mannose 1-phosphate <=> Diphosphate + GDP-mannose (R00885, EC 2.7.7.13). Catalysed by mannose-1-phosphate guanylyltransferase: cpsB (DI57_04580).

## UDP-Gal biosynthesis, Gal => UDP-Gal (module M00554, complete in this genome)
(1) alpha-D-Galactose => alpha-D-Galactose 1-phosphate. ATP + alpha-D-Galactose <=> ADP + alpha-D-Galactose 1-phosphate (R01092, EC 2.7.1.6). Catalysed by galactokinase: DI57_12170.
(2) alpha-D-Galactose 1-phosphate => UDP-alpha-D-galactose. UDP-glucose + alpha-D-Galactose 1-phosphate <=> D-Glucose 1-phosphate + UDP-alpha-D-galactose (R00955, EC 2.7.7.12). Catalysed by UDPglucose--hexose-1-phosphate uridylyltransferase: DI57_12165.

## GDP-L-Fuc biosynthesis, GDP-Man => GDP-L-Fuc (module M01016, complete in this genome)
(1) GDP-mannose => GDP-4-dehydro-6-deoxy-D-mannose. GDP-mannose <=> GDP-4-dehydro-6-deoxy-D-mannose + H2O (R00888, EC 4.2.1.47). Catalysed by GDPmannose 4,6-dehydratase: DI57_04560.
(2) GDP-4-dehydro-6-deoxy-D-mannose => GDP-L-fucose. GDP-L-fucose + NADP+ <=> GDP-4-dehydro-6-deoxy-D-mannose + NADPH + H+ (R05692, EC 1.1.1.271). Catalysed by GDP-L-fucose synthase: DI57_04565.

## UDP-ManNAcA biosynthesis, UDP-GlcNAc => UDP-ManNAcA (module M01014, complete in this genome)
(1) UDP-N-acetyl-alpha-D-glucosamine <=> UDP-N-acetyl-D-mannosamine (R00420, EC 5.1.3.14). Catalysed by UDP-N-acetylglucosamine 2-epimerase (non-hydrolysing): DI57_19295.
(2) UDP-N-acetyl-D-mannosamine => UDP-N-acetyl-D-mannosaminouronate. UDP-N-acetyl-D-mannosamine + 2 NAD+ + H2O <=> UDP-N-acetyl-D-mannosaminouronate + 2 NADH + 2 H+ (R03317, EC 1.1.1.336). Catalysed by UDP-N-acetyl-D-mannosaminuronic acid dehydrogenase: wecC (DI57_19300).

## GDP-DDmanHep biosynthesis, sedoheptulose-7P => GDP-DDmanHep (module M01028, partly present)
(1) Sedoheptulose 7-phosphate <=> D-glycero-alpha-D-manno-Heptose 7-phosphate (R09769, EC 5.3.1.28). Catalysed by D-sedoheptulose 7-phosphate isomerase: gmhA.
(2) D-glycero-alpha-D-manno-Heptose 7-phosphate => D-glycero-alpha-D-manno-Heptose 1,7-bisphosphate. Reaction R09770. No gene is listed for this step.
(3) D-glycero-alpha-D-manno-Heptose 1,7-bisphosphate => D-glycero-alpha-D-manno-Heptose 1-phosphate. D-glycero-alpha-D-manno-Heptose 1,7-bisphosphate + H2O <=> D-glycero-alpha-D-manno-Heptose 1-phosphate + Orthophosphate (R09771, EC 3.1.3.83). Catalysed by D-glycero-D-manno-heptose 1,7-bisphosphate phosphatase: DI57_14415.
(4) D-glycero-alpha-D-manno-Heptose 1-phosphate => GDP-D-glycero-alpha-D-manno-heptose. Reaction R09772. No gene is listed for this step.

## Further reactions
  dTDP-4-oxo-6-deoxy-D-glucose <=> dTDP-4-dehydro-beta-L-rhamnose (R06514, EC 5.1.3.13). Catalysed by dTDP-4-dehydrorhamnose 3,5-epimerase: DI57_04640.
  1,6-Anhydro-N-acetyl-beta-muramate => N-Acetylmuramic acid 6-phosphate. ATP + 1,6-Anhydro-N-acetyl-beta-muramate + H2O <=> ADP + N-Acetylmuramic acid 6-phosphate (R12755, EC 2.7.1.170). Catalysed by anhydro-N-acetylmuramic acid kinase: anmK (DI57_09325).
  UDP-glucuronate <=> UDP-D-galacturonate (R01385, EC 5.1.3.6). Catalysed by UDP-glucuronate 4-epimerase: DI57_04695.
  UDP-glucose <=> UDP-alpha-D-galactose (R00291, EC 5.1.3.2). Catalysed by UDP-glucose 4-epimerase: DI57_12160.
  D-Glucose 1-phosphate => ADP-glucose. ATP + D-Glucose 1-phosphate <=> Diphosphate + ADP-glucose (R00948, EC 2.7.7.27). Catalysed by glucose-1-phosphate adenylyltransferase: glgC (DI57_20010).
  alpha-D-Glucose 6-phosphate <=> D-Fructose 6-phosphate (R13199, EC 5.3.1.9). Catalysed by glucose-6-phosphate isomerase: pgi (DI57_17295).
  D-Fructose => D-Fructose 6-phosphate. ATP + D-Fructose <=> ADP + D-Fructose 6-phosphate (R00760, EC 2.7.1.4). Catalysed by fructokinase: DI57_07415, DI57_13895.

## Modules complete in this genome
  CMP-KDO biosynthesis, ribulose-5P => CMP-KDO (M00063)
  ADP-LDmanHep biosynthesis, sedoheptulose-7P => ADP-LDmanHep (M00064)
  UDP-Glc biosynthesis, Glc => UDP-Glc (M00549)
  Und-P-alpha-L-Ara4N biosynthesis, UDP-Glc => UDP-L-Ara4FN => Und-P-alpha-L-Ara4N (M00761)
  UDP-Gal biosynthesis, Gal => UDP-Gal (M00554)
  UDP-GlcNAc biosynthesis, prokaryotes, Fru-6P => UDP-GlcNAc (M00909)
  UDP-MurNAc biosynthesis, Fru-6P => UDP-MurNAc (M00995)
  GDP-L-Fuc biosynthesis, GDP-Man => GDP-L-Fuc (M01016)
  UDP-GlcA/GalA biosynthesis, UDP-Glc => UDP-GlcA => UDP-GalA (M00999)
  UDP-QuiNAc biosynthesis, UDP-GlcNAc => UDP-QuiNAc (M01009)
  UDP-ManNAcA biosynthesis, UDP-GlcNAc => UDP-ManNAcA (M01014)
  dTDP-D-Fuc4NAc biosynthesis, Glc-1P => dTDP-D-Fuc4NAc (M01025)
  GDP-Man biosynthesis, Fru-6P => GDP-Man (M01000)
